Cardiolipin Biosynthesis CL(20:5(5Z,8Z,11Z,14Z,17Z)/16:0/16:0/18:0) (SMP0233650)

Organism: Homo sapiens
Category: Metabolite Pathway / Metabolic

Summary
Cardiolipin (CL) is an important component of the inner mitochondrial membrane where it constitutes about 20% of the total lipid composition. It is essential for the optimal function of numerous enzymes that are involved in mitochondrial energy metabolism (Wikipedia). Cardiolipin biosynthesis occurs mainly in the mitochondria, but there also exists an alternative synthesis route for CDP-diacylglycerol that takes place in the endoplasmic reticulum. This second route may supplement this pathway. All membrane-localized enzymes are coloured dark green in the image. First, dihydroxyacetone phosphate (or glycerone phosphate) from glycolysis is used by the cytosolic enzyme glycerol-3-phosphate dehydrogenase [NAD(+)] to synthesize sn-glycerol 3-phosphate. Second, the mitochondrial outer membrane enzyme glycerol-3-phosphate acyltransferase esterifies an acyl-group to the sn-1 position of sn-glycerol 3-phosphate to form 1-acyl-sn-glycerol 3-phosphate (lysophosphatidic acid or LPA). Third, the enzyme 1-acyl-sn-glycerol-3-phosphate acyltransferase converts LPA into phosphatidic acid (PA or 1,2-diacyl-sn-glycerol 3-phosphate) by esterifying an acyl-group to the sn-2 position of the glycerol backbone. PA is then transferred to the inner mitochondrial membrane to continue cardiolipin synthesis. Fourth, magnesium-dependent phosphatidate cytidylyltransferase catalyzes the conversion of PA into CDP-diacylglycerol. Fifth, CDP-diacylglycerol--glycerol-3-phosphate 3-phosphatidyltransferase synthesizes phosphatidylglycerophosphate (PGP). Sixth, phosphatidylglycerophosphatase and protein-tyrosine phosphatase dephosphorylates PGP to form phosphatidylglycerol (PG). Last, cardiolipin synthase catalyzes the synthesis of cardiolipin by transferring a phosphatidyl group from a second CDP-diacylglycerol to PG. It requires a divalent metal cation cofactor.

Reactions among these elements
1. Dihydroxyacetone phosphate + NADH => Glycerol 3-phosphate + NAD; catalyst: Glycerol-3-phosphate dehydrogenase [NAD(+)], cytoplasmic (GPD1)
2. Eicosapentaenoyl-CoA + Glycerol 3-phosphate => Coenzyme A + LysoPA(20:5(5Z,8Z,11Z,14Z,17Z)/0:0); catalyst: Glycerol-3-phosphate acyltransferase (GPAM)

Proteins
Glycerol-3-phosphate dehydrogenase [NAD(+)], cytoplasmic (GPD1, P21695); 1-Acyl-sn-glycerol-3-phosphate acyltransferase epsilon (AGPAT5, Q9NUQ2); Phosphatidate cytidylyltransferase 2 (CDS2, O95674); CDP-diacylglycerol--glycerol-3-phosphate 3-phosphatidyltransferase, mitochondrial (PGS1, Q32NB8); Phosphatidylglycerophosphatase and protein-tyrosine phosphatase 1 (PTPMT1, Q8WUK0); Cardiolipin synthase (CRLS1, Q9UJA2); Glycerol-3-phosphate acyltransferase

Genes in the diagram
GPAM

Metabolites
CDP-DG(16:0/18:0); Coenzyme A; Cytidine monophosphate; Cytidine triphosphate; Dihydroxyacetone phosphate; Eicosapentaenoyl-CoA; Glycerol 3-phosphate; Hydrogen Ion; LysoPA(20:5(5Z,8Z,11Z,14Z,17Z)/0:0); NAD; NADH; PA(20:5(5Z,8Z,11Z,14Z,17Z)/16:0); PG(16:0/16:0); Phosphate; Pyrophosphate; Water

References
PMID 16678169, PMID 21173190, PMID 22409430, PMID 18238778, PMID 16460752, PMID 24549054, PMID 7772607, PMID 14702039, PMID 17974005